Pathway: DNA replication - Burkholderia mallei ATCC 23344
KEGG pathway bma03030
Organism: Burkholderia mallei ATCC 23344 (Prokaryotes > Bacteria > Betaproteobacteria > Burkholderia)
The steps and any description are KEGG's general ones. This genome's genes are matched to them by orthology.
Class: Genetic Information Processing > Replication and repair

Genes:
- dnaQ (BMA0762): DNA polymerase III, epsilon subunit [K02342; EC 2.7.7.7]
- dnaE1 (BMA1913): DNA polymerase III, alpha subunit, form 1 [K02337; EC 2.7.7.7]
- BMA1361: DNA polymerase III, subunit gamma, putative [K02343; EC 2.7.7.7]
- holB (BMA1424): DNA polymerase III, delta prime subunit [K02341; EC 2.7.7.7]
- holA (BMA2451): DNA polymerase III, delta subunit [K02340; EC 2.7.7.7]
- BMA0673: DNA polymerase III, chi subunit, putative [K02339; EC 2.7.7.7]
- dnaN (BMA0002): DNA polymerase III, beta subunit [K02338; EC 2.7.7.7]
- dnaB (BMA1400): replicative DNA helicase [K02314; EC 5.6.2.3]
- dnaG (BMAA0338): DNA primase [K02316; EC 2.7.7.101]
- ssb (BMA3093): single-strand binding protein [K03111]
- rnhA (BMA0763): ribonuclease HI [K03469; EC 3.1.26.4]
- rnhB (BMA1541): ribonuclease HII [K03470; EC 3.1.26.4]
- polA (BMAA0319): DNA polymerase I [K02335; EC 2.7.7.7]
- ligA (BMA1560): DNA ligase, NAD-dependent [K01972; EC 6.5.1.2]
